Aminobenzoate degradation in Neisseria meningitidis
Subsystem of 487.517 (emmamglass/Bacterial_Pathogens_GENRE_Database), a genome-scale metabolic model of Neisseria meningitidis. It holds 4 reactions and 5 genes.
The model file names no subsystems; reactions are grouped by the subsystem or pathway that their identifiers have in BiGG, VMH, KEGG or MetaCyc, so a group may be only a fragment of its pathway.
Gene identifiers with a prefix, such as lagg:B0E33_10030, appear to be sequence matches in KEGG and can belong to other species.

1. Acylamide aminohydrolase, EC 3.5.1.4
   Benzamide + H2O → NH3 + Benzoate  (cytosol)
   Genes: lagg:B0E33_10030 or vei:Veis_0353

2. Nitrile aminohydrolase, EC 3.5.5.1
   Cyanobenzene + 2 H2O ⇌ NH3 + Benzoate  (cytosol)
   Genes: pse:NH8B_1273

3. 4-Hydroxybenzoate Carboxy-Lyase (Phenol-Forming), EC 4.1.1.61
   4-Hydroxybenzoate + H+ → Phenol + CO2  (cytosol)
   Genes: nmx:NMA510612_0557

4. vanillin:NAD oxidoreductase, EC 1.2.1.67
   Vanillin + H2O + NAD ⇌ Vanillate + NADH + 2 H+  (cytosol)
   Genes: phr:C6569_00880

Genes: lagg:B0E33_10030, vei:Veis_0353, nmx:NMA510612_0557, pse:NH8B_1273, phr:C6569_00880